Gut microbiome atlas model msp_0078: Starch and sucrose metabolism
Organism: Prevotella sp. CAG:732 (metagenomic species pangenome msp_0078)
22 reactions.
The model file names no subsystems; reactions are grouped by the subsystem or pathway that their identifiers have in BiGG, VMH, KEGG or MetaCyc, so a group may be only a fragment of its pathway.

reaction | equation | compartment | EC | gene rule | PMID
beta-D-Glucoside glucohydrolase | H2O + CELB => 2 beta-D-Glucose | cytosol | 3.2.1.21 | - | -
1,4-beta-D-Glucan glucohydrolase | H2O + CELB => 2 D-Glucose | cytosol | 3.2.1.74, 3.2.1.21 | - | -
Cellobiose:orthophosphate alpha-D-glucosyltransferase | Phosphate + H+ + CELB <=> D-Glucose + Glucose-1-phosphate | cytosol | 2.4.1.20 | - | -
Amylomaltase (maltotriose) | Maltose + Amylotriose <=> D-Glucose + Maltotetraose | cytosol | 2.4.1.25 | - | -
Amylomaltase (maltotetraose) | Maltose + Maltotetraose <=> D-Glucose + Maltopentaose | cytosol | 2.4.1.25 | - | -
Amylomaltase (maltopentaose) | Maltose + Maltopentaose <=> D-Glucose + Maltohexaose | cytosol | 2.4.1.25 | - | -
ATP:alpha-D-glucose-1-phosphate adenyltransferase | ATP + Glucose-1-phosphate <=> PPi + ADPglucose | cytosol | 2.7.7.27 | - | -
CTP:D-glucose-1-phosphate cytidylyltransferase | CTP + Glucose-1-phosphate <=> PPi + CDP-glucose | cytosol | 2.7.7.33 | - | -
1,4-alpha-D-Glucan:orthophosphate alpha-D-glucosyltransferase | Phosphate + H+ + Starch <=> Glucose-1-phosphate + Amylose | cytosol | 2.4.1.1 | - | -
UDP-D-glucuronate carboxy-lyase | H+ + UDPglucuronate <=> CO2 + UDP-xylose | cytosol | 4.1.1.35 | - | -
UDPglucuronate 4-epimerase | UDPglucuronate <=> UDPgalacturonate | cytosol | 5.1.3.6 | - | -
beta-D-Glucose 1-phosphate 1,6-phosphomutase | beta-D-Glucose 1-phosphate <=> beta-D-Glucose 6-phosphate | cytosol | 5.4.2.6 | - | -
Protein-N(pai)-phosphohistidine:sugar N(pai)-phosphotransferase | H+ + Sucrose + Protein N-pros-phosphohistidine => 6-Phosphosucrose + Protein histidine | cytosol | 2.7.1.69 | - | -
Sucrose 6-phosphate fructohydrolase | H2O + 6-Phosphosucrose => D-glucose-6-phosphate + D-Fructose | cytosol | 3.2.1.26 | - | -
Dextrin 6-alpha-D-glucanohydrolase | H2O + Starch => D-Glucose + Amylose | cytosol | 3.2.1.33 | - | -
D-Glucoside glucohydrolase | H2O + D-Glucoside => D-Glucose + ROH | cytosol | 3.2.1.21 | - | -
1,4-alpha-D-Glucan maltohydrolase | Starch => 4 D-Glucose + Maltose | cytosol | 3.2.1.2 | - | -
alpha-D-Glucoside glucohydrolase | H2O + Maltose => 2 D-Glucose | cytosol | 3.2.1.20 | - | -
Maltose alpha-D-glucosylmutase | Maltose <=> TRHL | cytosol | 5.4.99.16 | - | -
rxn11965 | H+ + TRHL + Protein N-pros-phosphohistidine => Trehalose 6-phosphate + Protein histidine | cytosol | 2.7.1.69 | - | -
alpha,alpha-Trehalose-6-phosphate phosphoglucohydrolase | H2O + Trehalose 6-phosphate => D-Glucose + D-glucose-6-phosphate | cytosol | 3.2.1.122, 3.2.1.93 | - | -
Protein-N(pai)-phosphohistidine:sugar N(pai)-phosphotransferase | H+ + Maltose + Protein N-pros-phosphohistidine => maltose-6-phosphate + Protein histidine | cytosol | 2.7.1.69 | - | -